One subsystem of 28091.9 (emmamglass/PATHGENN), a genome-scale metabolic model of Neisseria weaveri: 6 reactions and 6 genes.
The model file names no subsystems; reactions are grouped by the subsystem or pathway that their identifiers have in BiGG, VMH, KEGG or MetaCyc, so a group may be only a fragment of its pathway.
The model names genes by KEGG entries, such as dau:Daud_2046. These are probably homologs, not this organism's own genes.

reaction | equation | compartment | EC | gene rule | PMID
5'-deoxy-5-fluorocytidine aminohydrolase | 5'-Deoxy-5-fluorocytidine + H2O + H+ <-> Doxifluridine + NH3 | cytosol | 3.5.4.5 | dau:Daud_2046 | -
6-Methylthiopurine 5'-Monophosphate Ribonucleotide:Diphosphate Phospho-D-Ribosyltransferase | 6-Methylmercaptopurine + PRPP <-> 6-Methylthioinosine-5'-monophosphate + PPi + H+ | cytosol | 2.4.2.8 | phx:KGNDJEFE_00594 or nwe:SAMEA3174300_1404 | -
6-Thioinosine 5'-Monophosphate:Diphosphate Phospho-D-Ribosyltransferase | Mercaptopurine + PRPP <-> 6-Thioinosine 5'-monophosphate + PPi + H+ | cytosol | 2.4.2.8 | phx:KGNDJEFE_00594 or nwe:SAMEA3174300_1404 | -
6-thioinosine 5'-monophosphate:NAD+ oxidoreductase | 6-Thioinosine 5'-monophosphate + H2O + NAD <-> 6-Thioxanthine 5'-monophosphate + NADH + H+ | cytosol | 1.1.1.205 | nwe:SAMEA3174300_1025 or afri:E3E15_02410 | -
6-Thioxanthine 5'-Monophosphate:L-Glutamine Amido-Ligase (Amp-Forming) | H2O + ATP + L-Glutamine + 6-Thioxanthine 5'-monophosphate <-> 6-Thioguanosine monophosphate + PPi + AMP + L-Glutamate + 3 H+ | cytosol | 6.3.5.2 | nwe:SAMEA3174300_0499 | -
6-Thioguanosine Monophosphate:Diphosphate Phospho-D-Ribosyltransferase | Thioguanine + PRPP <-> PPi + H+ + 6-Thioguanosine monophosphate | cytosol | 2.4.2.8 | phx:KGNDJEFE_00594 or nwe:SAMEA3174300_1404 | -

Subsystem: Drug metabolism - other enzymes